A KEGG organism pathway
Organism: Escherichia coli O145:H28 RM13514 (EHEC) (Prokaryotes > Bacteria > Enterobacteria > Escherichia)
Derived from the reference map by orthology, which does not show that the pathway is active here.

Reaction sequence 1
1) D-Erythrose 4-phosphate <=> 4-Phospho-D-erythronate. D-Erythrose 4-phosphate + NAD+ + H2O <=> 4-Phospho-D-erythronate + NADH + H+ (R01825, EC 1.2.1.72). Catalysed by D-erythrose 4-phosphate dehydrogenase: ECRM13514_3805.
2) 4-Phospho-D-erythronate <=> 2-Oxo-3-hydroxy-4-phosphobutanoate. 4-Phospho-D-erythronate + NAD+ <=> 2-Oxo-3-hydroxy-4-phosphobutanoate + NADH + H+ (R04210, EC 1.1.1.290). Catalysed by erythronate-4-phosphate dehydrogenase: pdxB (ECRM13514_3079).
3) 2-Oxo-3-hydroxy-4-phosphobutanoate <=> O-Phospho-4-hydroxy-L-threonine. O-Phospho-4-hydroxy-L-threonine + 2-Oxoglutarate <=> 2-Oxo-3-hydroxy-4-phosphobutanoate + L-Glutamate (R05085, EC 2.6.1.52). Catalysed by phosphoserine aminotransferase: serC (ECRM13514_1012).
4) O-Phospho-4-hydroxy-L-threonine => 2-Amino-3-oxo-4-phosphonooxybutyrate. O-Phospho-4-hydroxy-L-threonine + NAD+ <=> 2-Amino-3-oxo-4-phosphonooxybutyrate + NADH + H+ (R05681, EC 1.1.1.262). Catalysed by 4-hydroxythreonine-4-phosphate dehydrogenase: pdxA (ECRM13514_0055).
5) 2-Amino-3-oxo-4-phosphonooxybutyrate => 3-Amino-2-oxopropyl phosphate. 2-Amino-3-oxo-4-phosphonooxybutyrate <=> 3-Amino-2-oxopropyl phosphate + CO2 (R07406, EC 1.1.1.262). Catalysed by 4-hydroxythreonine-4-phosphate dehydrogenase: pdxA.
6) 3-Amino-2-oxopropyl phosphate => Pyridoxine phosphate. 3-Amino-2-oxopropyl phosphate + 1-Deoxy-D-xylulose 5-phosphate <=> Pyridoxine phosphate + Orthophosphate + 2 H2O (R05838, EC 2.6.99.2). Catalysed by pyridoxine 5-phosphate synthase: pdxJ (ECRM13514_3391).
7) Pyridoxine phosphate => Pyridoxal phosphate. Pyridoxine phosphate + Oxygen <=> Hydrogen peroxide + Pyridoxal phosphate (R00278, EC 1.4.3.5). Catalysed by pyridoxamine 5'-phosphate oxidase: pdxH (ECRM13514_2131).

Further reactions
- O-Phospho-4-hydroxy-L-threonine => 4-Hydroxy-L-threonine. O-Phospho-4-hydroxy-L-threonine + H2O <=> 4-Hydroxy-L-threonine + Orthophosphate (R05086, EC 4.2.3.1). Catalysed by threonine synthase: thrC (ECRM13514_0004).
- Pyridoxine <=> Pyridoxal. Pyridoxine + NADP+ <=> Pyridoxal + NADPH + H+ (R01708, EC 1.1.1.65). Catalysed by pyridoxine 4-dehydrogenase: ydbC (ECRM13514_1988).
- Pyridoxal => Pyridoxal phosphate. ATP + Pyridoxal <=> ADP + Pyridoxal phosphate (R00174, EC 2.7.1.35). Catalysed by pyridoxine kinase: pdxY (ECRM13514_2129), pdxK (ECRM13514_3244).
- Pyridoxal phosphate => Pyridoxal. Pyridoxal phosphate + H2O <=> Pyridoxal + Orthophosphate (R00173, EC 3.1.3.74). Catalysed by pyridoxal phosphatase: ybhA (ECRM13514_0790); sugar-phosphatase / pyridoxal phosphatase: ECRM13514_4894.
- Pyridoxine <=> Pyridoxal. Pyridoxine + Oxygen <=> Pyridoxal + Hydrogen peroxide (R01711, EC 1.4.3.5). Catalysed by pyridoxamine 5'-phosphate oxidase: pdxH.
- Pyridoxine => Pyridoxine phosphate. ATP + Pyridoxine <=> ADP + Pyridoxine phosphate (R01909, EC 2.7.1.35). Catalysed by pyridoxine kinase: pdxY, pdxK.
- Pyridoxine phosphate => Pyridoxine. Pyridoxine + Orthophosphate <=> Pyridoxine phosphate + H2O (R01911, EC 3.1.3.74). Catalysed by sugar-phosphatase / pyridoxal phosphatase: ECRM13514_4894.
- Pyridoxamine phosphate => Pyridoxal phosphate. Pyridoxamine phosphate + H2O + Oxygen <=> Pyridoxal phosphate + Ammonia + Hydrogen peroxide (R00277, EC 1.4.3.5). Catalysed by pyridoxamine 5'-phosphate oxidase: pdxH.
- Pyridoxamine <=> Pyridoxal. Pyridoxamine + H2O + Oxygen <=> Pyridoxal + Ammonia + Hydrogen peroxide (R01710, EC 1.4.3.5). Catalysed by pyridoxamine 5'-phosphate oxidase: pdxH.
- Pyridoxamine => Pyridoxamine phosphate. ATP + Pyridoxamine <=> ADP + Pyridoxamine phosphate (R02493, EC 2.7.1.35). Catalysed by pyridoxine kinase: pdxY, pdxK.

Name of this pathway: Vitamin B6 metabolism - Escherichia coli O145:H28 RM13514 (EHEC)
KEGG pathway ecoo00750
Class: Metabolism > Metabolism of cofactors and vitamins

Modules complete in this genome
- Pyridoxal phosphate biosynthesis, erythrose-4P => pyridoxal-P (M00124)
